AGORA2 Helicobacter pylori GAM80Ai: Sulfur metabolism
Organism: Helicobacter pylori GAM80Ai
4 reactions and 7 genes.
Reactions are grouped by the subsystem they have in other AGORA2 strains.

1. thiol-containing-reductant:hydroperoxide oxidoreductase (H2O2OR)
   2 Aryl thiol + Hydroperoxide ⇌ Water + alcohol + Oxidized thiol-containing reductant (R-S-S-R)  (cytoplasm)
   Genes: WP_001963471.1 or WP_000961643.1

2. 2-mercaptoethanesulfonate,acetoacetate:NADP+ oxidoreductase (MESAAOR)
   Acetoacetate + Coenzyme M + Nicotinamide adenine dinucleotide phosphate ⇌ Carbon dioxide + Nicotinamide adenine dinucleotide phosphate - reduced + 2-(2-Oxopropylthio)ethanesulfonate  (cytoplasm)
   Genes: WP_025448162.1

3. Thioredoxin reductase (EC 1.8.1.9) (TRDRr)
   proton + Nicotinamide adenine dinucleotide phosphate - reduced + Oxidized thioredoxin ⇌ Nicotinamide adenine dinucleotide phosphate + Reduced thioredoxin  (cytoplasm)
   Genes: HMPREF1426_RS02595

4. Thiosulfate thiol sulfurtransferase (TSULST)
   2 Reduced glutathione + thiosulfate(2-) ⇌ Oxidized glutathione + Hydrogen sulfide + Sulfite  (cytoplasm)
   Genes: HMPREF1426_RS05565 or HMPREF1426_RS05560 or HMPREF1426_RS03125

Genes: WP_001963471.1, WP_000961643.1, WP_025448162.1, HMPREF1426_RS02595, HMPREF1426_RS05565, HMPREF1426_RS05560, HMPREF1426_RS03125